AGORA2 Escherichia coli O157 H7 EDL933: Starch and sucrose metabolism
Organism: Escherichia coli O157 H7 EDL933
26 reactions and 27 genes.

1. 1,4-beta-D-Glucan glucohydrolase, EC 3.2.1.21
   cellobiose + H2O -> 2 D-glucose  (cytosol)
   Genes: WP_000871477.1
   MetaNetX MNXR6106

2. beta-glucosidase (methyl-alpha-D-glucoside), EC 3.2.1.21
   H2O + alpha-Methyl-D-glucoside <-> D-glucose + methanol  (cytosol)
   Genes: WP_000871477.1
   MetaNetX MNXR94312

3. beta-glucosidase, EC 3.2.1.21
   H2O + beta-Methylglucoside <-> D-glucose + methanol  (cytosol)
   Genes: WP_000871477.1
   MetaNetX MNXR94313

4. Maltose phosphorylase, EC 2.4.1.8
   Maltose + phosphate <-> beta D-Glucose 1-phosphate + D-glucose  (cytosol)
   Genes: Z_RS11460 and Z_RS11460
   MetaNetX MNXR93724

5. alpha,alpha-Trehalose:orthophosphate beta-D-glucosyltransferase, EC 2.4.1.64
   phosphate + Trehalose <-> beta D-Glucose 1-phosphate + D-glucose  (cytosol)
   Genes: Z_RS11460 and Z_RS11460
   MetaNetX MNXR93767

6. Sucrose:sucrose 1F-beta-D-fructosyltransferase
   2 Sucrose <-> 1F-beta-D-Fructosylsucrose + D-glucose  (cytosol)
   Genes: WP_001301736.1 or Z_RS05860

7. beta-glucoside kinase, cellobiose kinase
   ATP + cellobiose -> 6-Phospho-beta-D-glucosyl-(1,4)-D-glucose + ADP + H+  (cytosol)
   Genes: Z_RS08105 or WP_001116570.1
   MetaNetX MNXR26477

8. glycogen synthase (ADPGlc), EC 2.4.1.21
   ADP alpha-D-glucoside(2-) -> ADP + Glycogen + H+  (cytosol)
   Genes: Z_RS22530
   MetaNetX MNXR80378

9. glycogen phosphorylase
   Glycogen + phosphate -> D-Glucose 1-phosphate  (cytosol)
   Genes: Z_RS22455 or (WP_000993447.1 or Z_RS22525 or WP_000081903.1)
   MetaNetX MNXR93939

10. 3 phospho D glyceroyl phosphate alpha D glucose 1 phosphate 6 phosphotransferase
   3-Phospho-D-glyceroyl phosphate + D-Glucose 1-phosphate <-> 3-Phospho-D-glycerate + Alpha-D-Glucose 1,6-bisphosphate  (cytosol)
   Genes: Z_RS25615
   MetaNetX MNXR33785

11. Maltodextrin phosphorylase (maltopentaose), EC 2.4.1.1
   maltopentaose + phosphate <-> D-Glucose 1-phosphate + Maltotetraose  (cytosol)
   Genes: Z_RS22455
   MetaNetX MNXR83380

12. Maltodextrin phosphorylase (maltohexaose), EC 2.4.1.1
   Maltohexaose + phosphate <-> D-Glucose 1-phosphate + maltopentaose  (cytosol)
   Genes: Z_RS22455
   MetaNetX MNXR39735

13. Maltodextrin phosphorylase (maltoheptaose), EC 2.4.1.1
   maltoheptaose + phosphate <-> D-Glucose 1-phosphate + Maltohexaose  (cytosol)
   Genes: Z_RS22455
   MetaNetX MNXR39736

14. Amylomaltase (maltohexaose), EC 2.4.1.25
   Maltose + Maltohexaose -> D-glucose + maltoheptaose  (cytosol)
   Genes: Z_RS22450
   MetaNetX MNXR94166

15. Amylomaltase (maltopentaose), EC 2.4.1.25
   Maltose + maltopentaose -> D-glucose + Maltohexaose  (cytosol)
   Genes: Z_RS22450
   MetaNetX MNXR94165

16. Amylomaltase (maltotetraose), EC 2.4.1.25
   Maltose + Maltotetraose -> D-glucose + maltopentaose  (cytosol)
   Genes: Z_RS22450
   MetaNetX MNXR94164

17. maltose-6-phosphate hydrolase, EC 3.2.1.122
   H2O + Maltose 6-phosphate -> D-Glucose 6-phosphate + D-glucose  (cytosol)
   Genes: Z_RS24365
   MetaNetX MNXR93691

18. alpha,alpha-trehalose-phosphate synthase (UDP-forming), EC 2.4.1.15
   D-Glucose 6-phosphate + UDPglucose -> H+ + alpha,alpha-Trehalose 6-phosphate + UDP  (cytosol)
   Genes: Z_RS13845
   MetaNetX MNXR69996

19. trehalose-6-phosphate hydrolase, EC 3.2.1.93
   H2O + alpha,alpha-Trehalose 6-phosphate -> D-Glucose 6-phosphate + D-glucose  (cytosol)
   Genes: Z_RS27395
   MetaNetX MNXR93690

20. trehalose-phosphatase, EC 3.1.3.12
   H2O + alpha,alpha-Trehalose 6-phosphate -> phosphate + Trehalose  (cytosol)
   Genes: Z_RS13850
   MetaNetX MNXR5121

21. maltose trehalose isomerase, EC 5.4.99.16
   Trehalose <-> Maltose  (cytosol)
   Genes: Z_RS19950 or WP_000064252.1
   MetaNetX MNXR3648

22. Amylomaltase (maltotriose), EC 2.4.1.25
   Maltose + maltotriose -> D-glucose + Maltotetraose  (cytosol)
   Genes: Z_RS22450
   MetaNetX MNXR94163

23. Alpha-Glucosidase, EC 3.2.1.20
   H2O + Maltose -> 2 D-glucose  (cytosol)
   Genes: (WP_000380861.1 or WP_000695517.1) or Z_RS02320
   KEGG R00028; MetaNetX MNXR101350

24. maltose O-acetyltransferase, EC 2.3.1.79
   Acetyl-CoA + Maltose <-> Acetyl-maltose + CoA  (cytosol)
   Genes: Z_RS02625 or WP_000102553.1
   MetaNetX MNXR3392

25. Alpha, Alpha-Trehalase, EC 3.2.1.28
   H2O + Trehalose -> 2 D-glucose  (cytosol)
   Genes: WP_000934216.1 or Z_RS23170
   KEGG R06103; MetaNetX MNXR95163

26. UDPglucose Pyrophosphohydrolase, EC 3.6.1.45, 3.6.1.8, 3.6.1.9
   H2O + UDPglucose -> D-Glucose 1-phosphate + 2 H+ + UMP  (cytosol)
   Genes: Z_RS02730
   KEGG R00287; MetaNetX MNXR105070